# Purine metabolism - Geobacter sp. M18
KEGG pathway geb00230
Organism: Geobacter sp. M18 (Prokaryotes > Bacteria > Thermodesulfobacteriota > Geobacter)
Derived from the reference map by orthology, which does not show that the pathway is active here.
Class: Metabolism > Nucleotide metabolism

[Guanine ribonucleotide biosynthesis, IMP => GDP,GTP (module M00050, complete in this genome)]
Step 1: IMP => Xanthosine 5'-phosphate. IMP + NAD+ + H2O <=> Xanthosine 5'-phosphate + NADH + H+ (R01130, EC 1.1.1.205). Catalysed by IMP dehydrogenase: GM18_3586.
Step 2: Xanthosine 5'-phosphate => GMP. ATP + Xanthosine 5'-phosphate + Ammonia <=> AMP + Diphosphate + GMP (R01230, EC 6.3.5.2). Catalysed by GMP synthase (glutamine-hydrolysing): GM18_3585. Alternatively: ATP + Xanthosine 5'-phosphate + L-Glutamine + H2O <=> AMP + Diphosphate + GMP + L-Glutamate (R01231, EC 6.3.5.2). Catalysed by GMP synthase (glutamine-hydrolysing): GM18_3585.
Step 3: GMP <=> GDP. ATP + GMP <=> ADP + GDP (R00332, EC 2.7.4.8). Catalysed by guanylate kinase: GM18_3255.
Step 4: GDP <=> GTP. ATP + GDP <=> ADP + GTP (R00330, EC 2.7.4.6). Catalysed by nucleoside-diphosphate kinase: GM18_1486.

[Adenine ribonucleotide biosynthesis, IMP => ADP,ATP (module M00049, complete in this genome)]
Step 1: IMP => N6-(1,2-Dicarboxyethyl)-AMP. GTP + IMP + L-Aspartate <=> GDP + Orthophosphate + N6-(1,2-Dicarboxyethyl)-AMP (R01135, EC 6.3.4.4). Catalysed by adenylosuccinate synthase: GM18_3803.
Step 2: N6-(1,2-Dicarboxyethyl)-AMP => AMP. N6-(1,2-Dicarboxyethyl)-AMP <=> Fumarate + AMP (R01083, EC 4.3.2.2). Catalysed by adenylosuccinate lyase: GM18_1896.
Step 3: AMP <=> ADP. ATP + AMP <=> 2 ADP (R00127, EC 2.7.4.3). Catalysed by adenylate kinase: GM18_0853.
Step 4: ADP <=> ATP. ATP + NDP <=> ADP + Nucleoside triphosphate (R00331, EC 2.7.4.6). Catalysed by nucleoside-diphosphate kinase: GM18_1486.

[De novo purine biosynthesis, PRPP + glutamine => IMP (module M00048, partly present)]
Step 1: 5-Phospho-alpha-D-ribose 1-diphosphate + L-Glutamine => 5-Phosphoribosylamine. 5-Phosphoribosylamine + Diphosphate + L-Glutamate <=> L-Glutamine + 5-Phospho-alpha-D-ribose 1-diphosphate + H2O (R01072, EC 2.4.2.14). Catalysed by amidophosphoribosyltransferase: GM18_1900, GM18_2927.
Step 2: 5-Phosphoribosylamine => 5'-Phosphoribosylglycinamide. ATP + 5-Phosphoribosylamine + Glycine <=> ADP + Orthophosphate + 5'-Phosphoribosylglycinamide (R04144, EC 6.3.4.13). Catalysed by phosphoribosylamine---glycine ligase: GM18_0640.
Step 3: 5'-Phosphoribosylglycinamide => 5'-Phosphoribosyl-N-formylglycinamide. 10-Formyltetrahydrofolate + 5'-Phosphoribosylglycinamide <=> Tetrahydrofolate + 5'-Phosphoribosyl-N-formylglycinamide (R04325, EC 2.1.2.2). Catalysed by phosphoribosylglycinamide formyltransferase 1: GM18_1766. Alternatively: Formate + ATP + 5'-Phosphoribosylglycinamide <=> ADP + Orthophosphate + 5'-Phosphoribosyl-N-formylglycinamide (R06974, EC 6.3.1.21). Catalysed by phosphoribosylglycinamide formyltransferase 2: GM18_0138.
Step 4: 5'-Phosphoribosyl-N-formylglycinamide => 2-(Formamido)-N1-(5'-phosphoribosyl)acetamidine. ATP + 5'-Phosphoribosyl-N-formylglycinamide + L-Glutamine + H2O <=> ADP + Orthophosphate + 2-(Formamido)-N1-(5'-phosphoribosyl)acetamidine + L-Glutamate (R04463, EC 6.3.5.3). Catalysed by phosphoribosylformylglycinamidine synthase subunit PurQ / glutaminase: GM18_1899; phosphoribosylformylglycinamidine synthase subunit PurSL: GM18_1898.
Step 5: 2-(Formamido)-N1-(5'-phosphoribosyl)acetamidine => Aminoimidazole ribotide. ATP + 2-(Formamido)-N1-(5'-phosphoribosyl)acetamidine <=> ADP + Orthophosphate + Aminoimidazole ribotide (R04208, EC 6.3.3.1). Catalysed by phosphoribosylformylglycinamidine cyclo-ligase: GM18_1767.
Step 6: Aminoimidazole ribotide => 5-Carboxyamino-1-(5-phospho-D-ribosyl)imidazole. Reaction R07404. No gene is listed for this step.
Step 7: 5-Carboxyamino-1-(5-phospho-D-ribosyl)imidazole <=> 1-(5-Phospho-D-ribosyl)-5-amino-4-imidazolecarboxylate (R07405, EC 5.4.99.18). Catalysed by 5-(carboxyamino)imidazole ribonucleotide mutase: GM18_0641.
Step 8: 1-(5-Phospho-D-ribosyl)-5-amino-4-imidazolecarboxylate <=> 1-(5'-Phosphoribosyl)-5-amino-4-(N-succinocarboxamide)-imidazole. ATP + 1-(5-Phospho-D-ribosyl)-5-amino-4-imidazolecarboxylate + L-Aspartate <=> ADP + Orthophosphate + 1-(5'-Phosphoribosyl)-5-amino-4-(N-succinocarboxamide)-imidazole (R04591, EC 6.3.2.6). Catalysed by phosphoribosylaminoimidazole-succinocarboxamide synthase: GM18_2370.
Step 9: 1-(5'-Phosphoribosyl)-5-amino-4-(N-succinocarboxamide)-imidazole <=> 1-(5'-Phosphoribosyl)-5-amino-4-imidazolecarboxamide. 1-(5'-Phosphoribosyl)-5-amino-4-(N-succinocarboxamide)-imidazole <=> Fumarate + 1-(5'-Phosphoribosyl)-5-amino-4-imidazolecarboxamide (R04559, EC 4.3.2.2). Catalysed by adenylosuccinate lyase: GM18_1896.
Step 10: 1-(5'-Phosphoribosyl)-5-amino-4-imidazolecarboxamide => 1-(5'-Phosphoribosyl)-5-formamido-4-imidazolecarboxamide. 10-Formyltetrahydrofolate + 1-(5'-Phosphoribosyl)-5-amino-4-imidazolecarboxamide <=> Tetrahydrofolate + 1-(5'-Phosphoribosyl)-5-formamido-4-imidazolecarboxamide (R04560, EC 2.1.2.3). Catalysed by phosphoribosylaminoimidazolecarboxamide formyltransferase / IMP cyclohydrolase: GM18_0639.
Step 11: 1-(5'-Phosphoribosyl)-5-formamido-4-imidazolecarboxamide <=> IMP. IMP + H2O <=> 1-(5'-Phosphoribosyl)-5-formamido-4-imidazolecarboxamide (R01127, EC 3.5.4.10). Catalysed by phosphoribosylaminoimidazolecarboxamide formyltransferase / IMP cyclohydrolase: GM18_0639.

[Deoxyribonucleotide biosynthesis, ADP/GDP/CDP/UDP => dATP/dGTP/dCTP/dUTP (module M00053, partly present)]
Step 1: ADP => dADP. dADP + Thioredoxin disulfide + H2O <=> Thioredoxin + ADP (R02017, EC 1.17.4.1). Catalysed by ribonucleoside-diphosphate reductase alpha chain: GM18_3547, GM18_1054.
Step 2: dADP <=> dATP. ATP + dADP <=> ADP + dATP (R01137, EC 2.7.4.6). Catalysed by nucleoside-diphosphate kinase: GM18_1486.
Step 3: New starting compound: GDP => dGDP. dGDP + Thioredoxin disulfide + H2O <=> GDP + Thioredoxin (R02019, EC 1.17.4.1). Catalysed by ribonucleoside-diphosphate reductase alpha chain: GM18_3547, GM18_1054.
Step 4: dGDP <=> dGTP. ATP + dGDP <=> ADP + dGTP (R01857, EC 2.7.4.6). Catalysed by nucleoside-diphosphate kinase: GM18_1486.
Step 5: New starting compound: CDP => dCDP. dCDP + Thioredoxin disulfide + H2O <=> Thioredoxin + CDP (R02024, EC 1.17.4.1). Catalysed by ribonucleoside-diphosphate reductase alpha chain: GM18_3547, GM18_1054.
Step 6: dCDP => dCTP. ATP + dCDP <=> ADP + dCTP (R02326, EC 2.7.4.6). Catalysed by nucleoside-diphosphate kinase: GM18_1486.
Step 7: New starting compound: UDP => dUDP. dUDP + Thioredoxin disulfide + H2O <=> Thioredoxin + UDP (R02018, EC 1.17.4.1). Catalysed by ribonucleoside-diphosphate reductase alpha chain: GM18_3547, GM18_1054.
Step 8: dUDP => dUTP. ATP + dUDP <=> ADP + dUTP (R02331, EC 2.7.4.6). Catalysed by nucleoside-diphosphate kinase: GM18_1486.

[Adenine ribonucleotide degradation, AMP => Urate (module M00958, partly present)]
Step 1: AMP => IMP. Reaction R00181. No gene is listed for this step.
Step 2: IMP => Inosine. IMP + H2O <=> Inosine + Orthophosphate (R01126, EC 3.1.3.5, 3.1.3.-). Catalysed by 5'/3'-nucleotidase: GM18_2554; GMP/IMP 5'-nucleotidase: GM18_1158.
Step 3: From the substrate of step 1: AMP => Adenosine. AMP + H2O <=> Adenosine + Orthophosphate (R00183, EC 3.1.3.5). Catalysed by 5'/3'-nucleotidase: GM18_2554.
Step 4: Adenosine => Inosine. Adenosine + H2O <=> Inosine + Ammonia (R01560, EC 3.5.4.4). Catalysed by purine-nucleoside/S-methyl-5'-thioadenosine phosphorylase / adenosine deaminase: GM18_0702.
Step 5: Inosine <=> Hypoxanthine. Inosine + Orthophosphate <=> Hypoxanthine + alpha-D-Ribose 1-phosphate (R01863, EC 2.4.2.1). Catalysed by purine-nucleoside/S-methyl-5'-thioadenosine phosphorylase / adenosine deaminase: GM18_0702; purine/pyrimidine-nucleoside phosphorylase: GM18_3046.
Step 6: Hypoxanthine => Xanthine. Reaction R01768 or R01769. No gene is listed for this step.
Step 7: Xanthine => Urate. Reaction R02103 or R02107. No gene is listed for this step.

[Guanine ribonucleotide degradation, GMP => Urate (module M00959, partly present)]
Step 1: GMP => Guanosine. GMP + H2O <=> Guanosine + Orthophosphate (R01227, EC 3.1.3.5, 3.1.3.-). Catalysed by 5'/3'-nucleotidase: GM18_2554; GMP/IMP 5'-nucleotidase: GM18_1158.
Step 2: Guanosine <=> Guanine. Guanosine + Orthophosphate <=> Guanine + alpha-D-Ribose 1-phosphate (R02147, EC 2.4.2.1). Catalysed by purine-nucleoside/S-methyl-5'-thioadenosine phosphorylase / adenosine deaminase: GM18_0702; purine/pyrimidine-nucleoside phosphorylase: GM18_3046.
Step 3: Guanine => Xanthine. Reaction R01676. No gene is listed for this step.
Step 4: Xanthine => Urate. Reaction R02103 or R02107. No gene is listed for this step.

[Further reactions]
  D-Ribose 5-phosphate => 5-Phospho-alpha-D-ribose 1-diphosphate. ATP + D-Ribose 5-phosphate <=> AMP + 5-Phospho-alpha-D-ribose 1-diphosphate (R01049, EC 2.7.6.1). Catalysed by ribose-phosphate pyrophosphokinase: GM18_2635.
  1-(5'-Phosphoribosyl)-5-amino-4-imidazolecarboxamide <=> 5-Amino-4-imidazolecarboxyamide. 1-(5'-Phosphoribosyl)-5-amino-4-imidazolecarboxamide + Diphosphate <=> 5-Amino-4-imidazolecarboxyamide + 5-Phospho-alpha-D-ribose 1-diphosphate (R04378, EC 2.4.2.7). Catalysed by adenine phosphoribosyltransferase: GM18_2551.
  Adenine => Hypoxanthine. Adenine + H2O <=> Hypoxanthine + Ammonia (R01244, EC 3.5.4.2). Catalysed by adenine deaminase: GM18_1274.
  Hypoxanthine => IMP. IMP + Diphosphate <=> Hypoxanthine + 5-Phospho-alpha-D-ribose 1-diphosphate (R01132, EC 2.4.2.8). Catalysed by hypoxanthine phosphoribosyltransferase: GM18_3815.
  dAMP <=> dADP. ATP + dAMP <=> ADP + dADP (R01547, EC 2.7.4.3). Catalysed by adenylate kinase: GM18_0853.
  dAMP <=> Deoxyadenosine. dAMP + H2O <=> Deoxyadenosine + Orthophosphate (R02088, EC 3.1.3.5). Catalysed by 5'/3'-nucleotidase: GM18_2554.
  AMP <=> Adenine. AMP + Diphosphate <=> Adenine + 5-Phospho-alpha-D-ribose 1-diphosphate (R00190, EC 2.4.2.7). Catalysed by adenine phosphoribosyltransferase: GM18_2551.
  Adenosine <=> Adenine. Adenosine + Orthophosphate <=> Adenine + alpha-D-Ribose 1-phosphate (R01561, EC 2.4.2.1). Catalysed by purine-nucleoside/S-methyl-5'-thioadenosine phosphorylase / adenosine deaminase: GM18_0702; purine/pyrimidine-nucleoside phosphorylase: GM18_3046.
  Xanthine => Xanthosine 5'-phosphate. Xanthosine 5'-phosphate + Diphosphate <=> Xanthine + 5-Phospho-alpha-D-ribose 1-diphosphate (R02142, EC 2.4.2.8). Catalysed by hypoxanthine phosphoribosyltransferase: GM18_3815.
  Xanthosine 5'-phosphate => Xanthosine. Xanthosine 5'-phosphate + H2O <=> Xanthosine + Orthophosphate (R02719, EC 3.1.3.5). Catalysed by 5'/3'-nucleotidase: GM18_2554.
  Xanthosine <=> Xanthine. Xanthosine + Orthophosphate <=> Xanthine + alpha-D-Ribose 1-phosphate (R02297, EC 2.4.2.1). Catalysed by purine/pyrimidine-nucleoside phosphorylase: GM18_3046.
  ADP => P1,P4-Bis(5'-adenosyl)tetraphosphate. ADP + ATP <=> Orthophosphate + P1,P4-Bis(5'-adenosyl)tetraphosphate (R00126, EC 2.7.7.53). Catalysed by ATP adenylyltransferase: GM18_1182.
  ATP => AMP. ATP + H2O <=> AMP + Diphosphate (R00087, EC 3.6.1.9). Catalysed by nucleoside triphosphate diphosphatase: GM18_3414.
  ATP => 3',5'-Cyclic AMP. ATP <=> 3',5'-Cyclic AMP + Diphosphate (R00089, EC 4.6.1.1). Catalysed by adenylate cyclase: GM18_0337.
  3',5'-Cyclic AMP => AMP. 3',5'-Cyclic AMP + H2O <=> AMP (R00191, EC 3.1.4.53). Catalysed by 3',5'-cyclic-AMP phosphodiesterase: GM18_2283.
  GMP => IMP. IMP + Ammonia + NADP+ <=> GMP + NADPH + H+ (R01134, EC 1.7.1.7). Catalysed by GMP reductase: GM18_0087.
  Guanine => GMP. GMP + Diphosphate <=> Guanine + 5-Phospho-alpha-D-ribose 1-diphosphate (R01229, EC 2.4.2.8). Catalysed by hypoxanthine phosphoribosyltransferase: GM18_3815.
  dGTP => dGMP. dGTP + H2O <=> dGMP + Diphosphate (R01855, EC 3.6.1.-). Catalysed by XTP/dITP diphosphohydrolase: GM18_1058.
  dGMP <=> Deoxyguanosine. dGMP + H2O <=> Deoxyguanosine + Orthophosphate (R01968, EC 3.1.3.5). Catalysed by 5'/3'-nucleotidase: GM18_2554.
  dGMP <=> dGDP. ATP + dGMP <=> ADP + dGDP (R02090, EC 2.7.4.8). Catalysed by guanylate kinase: GM18_3255.
  N6-Succino-2-amino-2'-deoxyadenylate => dZMP. N6-Succino-2-amino-2'-deoxyadenylate <=> dZMP + Fumarate (R12851, EC 4.3.2.2). Catalysed by adenylosuccinate lyase: GM18_1896.
  dZMP => dZDP. dZMP + ATP <=> dZDP + ADP (R12852, EC 2.7.4.8). Catalysed by guanylate kinase: GM18_3255.
  dZDP => dZTP. dZDP + ATP <=> dZTP + ADP (R12853, EC 2.7.4.6). Catalysed by nucleoside-diphosphate kinase: GM18_1486.
  dGTP => Deoxyguanosine. dGTP + H2O <=> Deoxyguanosine + Triphosphate (R01856, EC 3.1.5.1). Catalysed by dGTPase: GM18_1716.
  GTP => GMP. GTP + H2O <=> GMP + Diphosphate (R00426, EC 3.6.1.9). Catalysed by nucleoside triphosphate diphosphatase: GM18_3414.
  GTP => Guanosine 3'-diphosphate 5'-triphosphate. ATP + GTP <=> AMP + Guanosine 3'-diphosphate 5'-triphosphate (R00429, EC 2.7.6.5). Catalysed by GTP diphosphokinase / guanosine-3',5'-bis(diphosphate) 3'-diphosphatase: GM18_3253; GTP pyrophosphokinase: GM18_1292.
  Guanosine 3'-diphosphate 5'-triphosphate <=> Guanosine 3',5'-bis(diphosphate). Guanosine 3'-diphosphate 5'-triphosphate + H2O <=> Guanosine 3',5'-bis(diphosphate) + Orthophosphate (R03409, EC 3.6.1.11, 3.6.1.40). Catalysed by exopolyphosphatase / guanosine-5'-triphosphate,3'-diphosphate pyrophosphatase: GM18_2146, GM18_1994, GM18_1550.
  Guanosine 3',5'-bis(diphosphate) <=> GDP. Guanosine 3',5'-bis(diphosphate) + H2O <=> GDP + Diphosphate (R00336, EC 3.1.7.2). Catalysed by GTP diphosphokinase / guanosine-3',5'-bis(diphosphate) 3'-diphosphatase: GM18_3253.
  GTP => 3',5'-Cyclic GMP. GTP <=> 3',5'-Cyclic GMP + Diphosphate (R00434, EC 4.6.1.1). Catalysed by adenylate cyclase: GM18_0337.
  IDP <=> ITP. ATP + IDP <=> ADP + ITP (R00722, EC 2.7.4.6). Catalysed by nucleoside-diphosphate kinase: GM18_1486.
  ITP => IMP. ITP + H2O <=> IMP + Diphosphate (R00720, EC 3.6.1.66). Catalysed by XTP/dITP diphosphohydrolase: GM18_1058; nucleoside triphosphate diphosphatase: GM18_3414.
  ADP-ribose => D-Ribose 5-phosphate. ADP-ribose + H2O <=> AMP + D-Ribose 5-phosphate (R01054, EC 3.6.1.13, 3.6.1.-). Catalysed by ADP-ribose diphosphatase: GM18_0532; ADP-ribose diphosphatase: GM18_4462.
  XTP => Xanthosine 5'-phosphate. XTP + H2O <=> Xanthosine 5'-phosphate + Diphosphate (R02720, EC 3.6.1.66). Catalysed by XTP/dITP diphosphohydrolase: GM18_1058.
  dIDP <=> dITP. ATP + dIDP <=> ADP + dITP (R03530, EC 2.7.4.6). Catalysed by nucleoside-diphosphate kinase: GM18_1486.
  dITP => 2'-Deoxyinosine 5'-phosphate. dITP + H2O <=> 2'-Deoxyinosine 5'-phosphate + Diphosphate (R03531, EC 3.6.1.66). Catalysed by XTP/dITP diphosphohydrolase: GM18_1058.
  2',3'-Cyclic AMP => 3'-AMP. 2',3'-Cyclic AMP + H2O <=> 3'-AMP (R03537, EC 3.1.4.16). Catalysed by 2',3'-cyclic-nucleotide 2'-phosphodiesterase: GM18_0868.
  3'-AMP => Adenosine. 3'-AMP + H2O <=> Adenosine + Orthophosphate (R01562, EC 3.1.3.6). Catalysed by 5'/3'-nucleotidase: GM18_2554.
  2',3'-Cyclic GMP => Guanosine 3'-phosphate. 2',3'-Cyclic GMP + H2O <=> Guanosine 3'-phosphate (R05135, EC 3.1.4.16). Catalysed by 2',3'-cyclic-nucleotide 2'-phosphodiesterase: GM18_0868.
  Guanosine 3'-phosphate => Guanosine. Guanosine 3'-phosphate + H2O <=> Guanosine + Orthophosphate (R02148, EC 3.1.3.6). Catalysed by 5'/3'-nucleotidase: GM18_2554.
  Sulfate => Adenylyl sulfate. ATP + Sulfate <=> Diphosphate + Adenylyl sulfate (R00529, EC 2.7.7.4). Catalysed by sulfate adenylyltransferase subunit 1: GM18_1814; sulfate adenylyltransferase subunit 2: GM18_1813.
  Adenylyl sulfate => 3'-Phosphoadenylyl sulfate. ATP + Adenylyl sulfate <=> ADP + 3'-Phosphoadenylyl sulfate (R00509, EC 2.7.1.25). Catalysed by adenylylsulfate kinase: GM18_0968.
  Adenylyl sulfate => P1,P4-Bis(5'-adenosyl)tetraphosphate. Adenylyl sulfate + ATP <=> Sulfate + P1,P4-Bis(5'-adenosyl)tetraphosphate (R01618, EC 2.7.7.53). Catalysed by ATP adenylyltransferase: GM18_1182.

[Modules complete in this genome]
  Adenine ribonucleotide biosynthesis, IMP => ADP,ATP (M00049)
  Guanine ribonucleotide biosynthesis, IMP => GDP,GTP (M00050)
  PRPP biosynthesis, ribose-5P => PRPP (M00005)
